workspaceWorkingMsiModel25Aug (franciscozorrilla/Chalmers-iGEM2018): Reactions with no subsystem (part 2 of 2)
Organism: an organism or community that the file does not name
359 reactions.

reaction | equation | compartment | EC | gene rule | PMID
r332: 4 hydroxy 2 oxo heptandioate succinate semialdehyde lyase | 2-oxoheptanedioic acid <-> Pyruvate + Succinic semialdehyde | system | - | - | -
r385: Threonine_Aldolase | Acetaldehyde + Glycine <-> L-Threonine | system | - | - | -
r1: 7 mercaptoheptanoylthreonine synthase | 7-mercaptoheptanoic acid + ATP + L-Threonine <-> 7-mercaptoheptanoylthreonine + ADP + Phosphate | system | - | - | -
r387: threonine_synthase | H2O + O-Phospho-L-homoserine <-> Phosphate + L-Threonine | system | - | - | -
r388: Threonyl tRNA synthetase | ATP + L-Threonine + tRNA(Thr) <-> AMP + Diphosphate + L-Threonyl-tRNA(Thr) | system | - | - | -
r87: precorrin 6Y C5 15 methyltransferase decarboxylating | 2 S-Adenosyl-L-methionine + cobalt-dihydro-precorrin 6 <-> 2 S-Adenosyl-L-homocysteine + CO2 + cobalt-precorrin 8 | system | - | - | -
r114: diphthine_synthase | S-Adenosyl-L-methionine + 2-(3-Carboxy-3-aminopropyl)-L-histidine <-> S-Adenosyl-L-homocysteine + 2-[3-Carboxy-3-(methylammonio)propyl]-L-histidine | system | - | - | -
r323: S Adenosyl L methionine tRNA guanine N2 methyltransferase | tRNA containing N2-methylguanine + S-Adenosyl-L-homocysteine <-> S-Adenosyl-L-methionine + tRNA guanine | system | - | - | -
r227: methionine_adenosyltransferase | ATP + H2O + L-Methionine <-> S-Adenosyl-L-methionine + Phosphate + Diphosphate | system | - | - | -
r329: S adenosyl L methionine L histidine N methyltransferase | S-Adenosyl-L-methionine + L-Histidine <-> N(pi)-Methyl-L-histidine + S-Adenosyl-L-homocysteine | system | - | - | -
H4MPTS16a: tetrahydromethanopterin synthesis reaction 16 | S-Adenosyl-L-methionine + monomethylated 7,8-dihydromethanoterin <-> S-Adenosyl-L-homocysteine + 7,8-dihydromethanopterin | system | - | - | -
r88: precorrin 8X methylmutase | Cobyrinate <-> cobalt-precorrin 8 | system | - | - | -
r371: sirohydrochlorin_cobaltochelatase | dihydrosirohydrochlorin <-> cobalt-precorrin 2 | system | - | - | -
r372: sirohydrochlorin dehydrogenase NAD | dihydrosirohydrochlorin + NAD+ <-> NADH + sirohydrochlorin | system | - | - | -
r373: sirohydrochlorin_ferrochetalase | sirohydrochlorin <-> Siroheme | system | - | - | -
r296: phosphoribosylglycinamide_synthase | ATP + Glycine + 5-Phospho-beta-D-ribosylamine <-> ADP + N1-(5-Phospho-D-ribosyl)glycinamide + Phosphate | system | - | - | -
r184: homocitrate_synthase | Acetyl-CoA + 2-Oxoglutarate + H2O <-> CoA + 2-Hydroxybutane-1,2,4-tricarboxylate | system | - | - | -
r198: isocitrate dehydrogenase NADP | 2-Oxoglutarate + CO2 + NADPH <-> Isocitrate + NADP+ | system | - | - | -
r188: histidinol_phosphatase | H2O + L-Histidinol phosphate <-> L-Histidinol + Phosphate | system | - | - | -
r187: histidinol_dehydrogenase | H2O + L-Histidinol + 2 NAD+ <-> L-Histidine + 2 NADH | system | - | - | -
r189: Histidyl tRNA synthetase | ATP + L-Histidine + tRNA(His) <-> AMP + L-Histidyl-tRNA(His) + Diphosphate | system | - | - | -
r49: aspartate 1 decarboxylase | L-Aspartate <-> beta-Alanine + CO2 | system | - | - | -
r274: pantothenate_synthase | beta-Alanine + ATP + (R)-Pantoate <-> AMP + (R)-Pantothenate + Diphosphate | system | - | - | -
r285: pantothenate_kinase | ATP + (R)-Pantothenate <-> D-4'-Phosphopantothenate + ADP | system | - | - | -
r51: aspartate kinase irreversible | L-Aspartate + ATP <-> 4-Phospho-L-aspartate + ADP | system | - | - | -
r46: aspartate semialdehyde dehydrogenase irreversible | 4-Phospho-L-aspartate + NADPH <-> L-Aspartate 4-semialdehyde + NADP+ + Phosphate | system | - | - | -
r115: 6 deoxy 5 ketomannitol 1 phosphate L aspartate semialdehyde ligase | L-Aspartate 4-semialdehyde + 6-deoxy-5-ketomannitol 1-phosphate <-> 3,7-dideoxy-D-threo-hepto-2-amino-6-ulosonate + Glyceraldehyde 3-phosphate | system | - | - | -
r119: 3 7 dideoxy D threo hepto 2 6 diulosonate synthase | 3,7-dideoxy-D-threo-hepto-2-amino-6-ulosonate + H2O + NAD+ <-> 3,7-dideoxy-D-threo-hepto-2,6-diulosonate + NADH + Ammonium | system | - | - | -
r113: 3 dehydroquinate synthase | 3,7-dideoxy-D-threo-hepto-2,6-diulosonate <-> 3-Dehydroquinate | system | - | - | -
r112: 3 dehydroquinate dehydratase | 3-Dehydroquinate <-> 3-Dehydroshikimate + H2O | system | - | - | -
r331: 3 Dehydroshikimate hydro lyase | 3,4-Dihydroxybenzoate + H2O <-> 3-Dehydroshikimate | system | - | - | -
r374: shikimate_dehydrogenase | 3-Dehydroshikimate + NADPH <-> NADP+ + Shikimate | system | - | - | -
r375: shikimate_kinase | ATP + Shikimate <-> ADP + Shikimate 5-phosphate | system | - | - | -
r306: 3 phosphoshikimate 1 carboxyvinyltransferase | 5-O-(1-Carboxyvinyl)-3-phosphoshikimate + Phosphate <-> Phosphoenolpyruvate + Shikimate 5-phosphate | system | - | - | -
r398: tryptophan synthase indoleglycerol phosphate | C'-(3-Indolyl)-glycerol 3-phosphate + L-Serine <-> Glyceraldehyde 3-phosphate + H2O + L-Tryptophan | system | - | - | -
r400: tryptophan synthase indoleglycerol phosphate | C'-(3-Indolyl)-glycerol 3-phosphate <-> Glyceraldehyde 3-phosphate + Indole | system | - | - | -
r399: tryptophan synthase indole | Indole + L-Serine <-> H2O + L-Tryptophan | system | - | - | -
r402: Tryptophanyl tRNA synthetase | ATP + tRNA(Trp) + L-Tryptophan <-> AMP + Diphosphate + L-Tryptophanyl-tRNA(Trp) | system | - | - | -
r195: homoserine dehydrogenase NADPH | L-Aspartate 4-semialdehyde + NADPH <-> L-Homoserine + NADP+ | system | - | - | -
r196: homoserine O trans acetylase | Acetyl-CoA + L-Homoserine <-> O-Acetyl-L-homoserine + CoA | system | - | - | -
r53: Aspartyl tRNA synthetase | L-Aspartate + ATP + tRNA(Asp) <-> AMP + L-Aspartyl-tRNA(Asp) + Diphosphate | system | - | - | -
r299: phosphoribosylaminoimidazolesuccinocarboxamide_synthase | 5-amino-1-(5-phospho-D-ribosyl)imidazole-4-carboxylate + L-Aspartate + ATP <-> (S)-2-[5-Amino-1-(5-phospho-D-ribosyl)imidazole-4-carboxamido]succinate + ADP + Phosphate | system | - | - | -
r358: riboflavin_synthase | 4-(1-D-Ribitylamino)-5-aminouracil + 3,4-dihydroxy-2-butanone 4-phosphate <-> 6,7-Dimethyl-8-(1-D-ribityl)lumazine + 2 H2O + Phosphate | system | - | - | -
r16: adenylate_cyclase | ATP <-> cAMP + Diphosphate | system | - | - | -
r313: denosine 3 5 phosphate 5 nucleotidohydrolase | AMP <-> cAMP + H2O | system | - | - | -
r41: aminopropanol_phosphorylase | 1-Aminopropan-2-ol + ATP <-> ADP + D-1-Aminopropan-2-ol O-phosphate | system | - | - | -
r386: threonine phosphate decarboxylase | L-Threonine O-3-phosphate <-> D-1-Aminopropan-2-ol O-phosphate + CO2 | system | - | - | -
r42: arginine_decarboxylase | L-Arginine <-> Agmatine + CO2 | system | - | - | -
r23: agmatinase | Agmatine + H2O <-> Putrescine + Urea | system | - | - | -
r45: Arginyl tRNA synthetase | L-Arginine + ATP + tRNA(Arg) <-> AMP + L-Arginyl-tRNA(Arg) + Diphosphate | system | - | - | -
r54: archaetidylglycerol_hydrogenase | 2,3-di-O-geranyl-sn-glycerol-1-phospho-3'-sn-glycerol + 8 NADPH <-> 2,3-di-O-phytanyl-sn-glycerol-1-phospho-3'-sn-glycerol + 8 NADP+ | system | - | - | -
r56: ATP_phosphoribosyltransferase | ATP + 5-Phospho-alpha-D-ribose 1-diphosphate <-> Diphosphate + 1-(5-Phosphoribosyl)-ATP | system | - | - | -
r57: H exporting ATPase | ATP + H2O <-> ADP + Phosphate | system | - | - | -
r58: ATP synthase four protons for one ATP | ADP + Phosphate <-> ATP + H2O | system | - | - | -
r59: atrazine_chlorohydrolase | Atrazine + H2O <-> Chloride + Hydroxyatrazine | system | - | - | -
r61: biotin [acetyl CoA carboxylase] ligase | ATP + Biotin <-> Biotinyl-5'-AMP + Diphosphate | system | - | - | -
r62: beta ribofuranosylaminobenzene 5 phosphate synthase | 4-Aminobenzoate + 5-Phospho-alpha-D-ribose 1-diphosphate <-> 4-(B-D-ribofuranosyl)aminobenzene 5'-phosphate + CO2 + Diphosphate | system | - | - | -
r71: CDP digeranyl sn glycero myo inositol 3 phosphatidyltransferase | CDP-2,3-digeranylgeranyl-sn-glycerol + myo-Inositol <-> CMP + 2,3-di-O-geranyl-sn-glycero-1-phospho-myo-inositol | system | - | - | -
r55: archaetidylinositol_hydrogenase | 2,3-di-O-geranyl-sn-glycero-1-phospho-myo-inositol + 8 NADPH <-> 2,3-O-phytanyl-sn-glycero-1-phospho-myo-inositol + 8 NADP+ | system | - | - | -
r22: archaeatidylinositol N acetylglucosaminyltransferase | 2,3-O-phytanyl-sn-glycero-1-phospho-myo-inositol + UDP-N-acetyl-D-glucosamine <-> N-Acetyl-D-glucosaminyl archaetidylinositol + UDP | system | - | - | -
r72: CDP digeranyl sn glycero myo inositol 3 phosphatidyltransferase 3 hydroxy | CDP2O(3'-hydroxy)geranyl-3-O-geranyl-sn-glycerol + myo-Inositol <-> 2-O-(3'hydroxy)geranyl-3-O-geranyl-sn-glycero-1-phospho-myo-inositol + CMP | system | - | - | -
r182: hydroxyarchaetidylinositol_hydrogenase | 2-O-(3'hydroxy)geranyl-3-O-geranyl-sn-glycero-1-phospho-myo-inositol + 7 NADPH <-> 2-O-(3'-hydroxyl)phytanyl-3-O-phytanyl-sn-glycero-1-phospho-myo-inositol + 7 NADP+ | system | - | - | -
r75: cis homo 2aconitate hydrolase | cis-(homo)2aconitate + H2O <-> (-)threo-iso(homo)2citrate | system | - | - | -
r390: threo iso homo 2citrate dehydrogenase | NAD+ + (-)threo-iso(homo)2citrate <-> CO2 + NADH + 2-oxoheptanedioic acid | system | - | - | -
r33: alpha ketopimelate CoA ligase | Acetyl-CoA + H2O + 2-oxoheptanedioic acid <-> (R)-(homo)3citrate + CoA | system | - | - | -
r362: R homo 3citrate dehydratase | H2O + cis-(homo)3aconitate <-> (R)-(homo)3citrate | system | - | - | -
r76: cis homo 3aconitate hydrolase | H2O + cis-(homo)3aconitate <-> (-)threo-iso(homo)3citrate | system | - | - | -
r391: threo iso homo 3citrate dehydrogenase | NAD+ + (-)threo-iso(homo)3citrate <-> 2-oxooctanedioic acid + CO2 + NADH | system | - | - | -
r77: cis homoaconitate hydrolase | H2O + cis-homoaconitate <-> threo-isohomocitrate | system | - | - | -
r392: threo isohomocitrate dehydrogenase | threo-isohomocitrate + NAD+ <-> CO2 + NADH + 2-oxohexanedioic acid | system | - | - | -
r31: alpha ketoadipate CoA ligase | Acetyl-CoA + H2O + 2-oxohexanedioic acid <-> (R)-(homo)2citrate + CoA | system | - | - | -
r361: R homo 2citrate dehydratase | cis-(homo)2aconitate + H2O <-> (R)-(homo)2citrate | system | - | - | -
r79: chorismate_synthase | 5-O-(1-Carboxyvinyl)-3-phosphoshikimate <-> chorismate + Phosphate | system | - | - | -
r78: chorismate_mutase | chorismate <-> Prephenate | system | - | - | -
r89: Cytosine_deaminase | Cytosine + H2O <-> Ammonium + Uracil | system | - | - | -
r417: yUMP_synthetase | H2O + Pseudouridine 5'-phosphate <-> alpha-D-Ribose 5-phosphate + Uracil | system | - | - | -
r305: phosphoribosylpyrophosphate_synthetase | AMP + 5-Phospho-alpha-D-ribose 1-diphosphate <-> ATP + alpha-D-Ribose 5-phosphate | system | - | - | -
r326: DP ribose ribophosphohydrolase | ADP-ribose + H2O <-> AMP + alpha-D-Ribose 5-phosphate | system | - | - | -
r360: ribokinase | ATP + D-Ribose <-> ADP + alpha-D-Ribose 5-phosphate | system | - | - | -
r101: diaminopimelate_decarboxylase | meso-2,6-Diaminoheptanedioate <-> CO2 + L-Lysine | system | - | - | -
r222: Lysyl tRNA synthetase | ATP + L-Lysine + tRNA(Lys) <-> AMP + L-Lysine-tRNA (Lys) + Diphosphate | system | - | - | -
r102: 3 4 Dihydroxy 2 butanone 4 phosphate synthase | D-Ribulose 5-phosphate <-> 3,4-dihydroxy-2-butanone 4-phosphate + Formate | system | - | - | -
r179: glutathione_oxidoreductase | GTP + 2 H2O <-> triaminopyrimidine triphosphate + Formate | system | - | - | -
r320: GTP 7 8 8 9 dihydrolase | 2-Amino-4-hydroxy-6-(erythro-1,2,3-trihydroxypropyl)dihydropteridine triphosphate + Formate <-> GTP + H2O | system | - | - | -
r117: dimethylallyltranstransferase 3 hydroxy | Isopentenyl diphosphate + methyl-3-hydroxyl diphosphate <-> 3-hydroxy-geranyl diphsophate + Diphosphate | system | - | - | -
r177: geranyltranstransferase 3 hydroxy | 3-hydroxy-geranyl diphsophate + Isopentenyl diphosphate <-> 3-hydroxy-farnesyl diphosphate + Diphosphate | system | - | - | -
r139: farnesyltranstransferase 3 hyroxy | 3-hydroxy-farnesyl diphosphate + Isopentenyl diphosphate <-> 3-hydroxy-geranylgeranyl diphosphate + Diphosphate | system | - | - | -
r121: 2 5 diamino 6 ribosylamino 4 3H pyrimidinone 5 phosphate reductase | 2,5-Diamino-6-hydroxy-4-(5'-phosphoribosylamino)-pyrimidine + NADH <-> 2,5-diamino-6-ribitylamino-4(3H)-pyrimidinone 5'-phosphate + NAD+ | system | - | - | -
r122: 2 5 diamino 6 ribosylamino 4 3H pyrimidinone 5 phosphate reductase nadph | 2,5-Diamino-6-hydroxy-4-(5'-phosphoribosylamino)-pyrimidine + NADPH <-> 2,5-diamino-6-ribitylamino-4(3H)-pyrimidinone 5'-phosphate + NADP+ | system | - | - | -
r123: 2 5 diamino 6 ribitylamino 4 3H pyrimidinone 5 phosphate deaminase | 2,5-diamino-6-ribitylamino-4(3H)-pyrimidinone 5'-phosphate + H2O <-> 5-Amino-6-(5'-phosphoribitylamino)uracil + Ammonium | system | - | - | -
r132: D Fructose 1 phosphate D glyceraldehyde 3 phosphate lyase | D-Fructose 1-phosphate <-> Dihydroxyacetone phosphate + D-Glyceraldehyde | system | - | - | -
r142: glycerol 1 phosphate dehydrogenase NAD | Dihydroxyacetone phosphate + NADH <-> Glycerol 1-phosphate + NAD+ | system | - | - | -
r311: quinolinate_synthase | Dihydroxyacetone phosphate + Iminoaspartate <-> 2 H2O + Phosphate + Quinolinate | system | - | - | -
r325: TP glycerone phosphotransferase | ADP + Dihydroxyacetone phosphate <-> ATP + Dihydroxyacetone | system | - | - | -
r141: glucosamine 1 phosphate N acetyltransferase | Acetyl-CoA + D-Glucosamine 1-phosphate <-> N-Acetyl-D-glucosamine 1-phosphate + CoA | system | - | - | -
r406: UDP N acetylglucosamine diphosphorylase | N-Acetyl-D-glucosamine 1-phosphate + UTP <-> Diphosphate + UDP-N-acetyl-D-glucosamine | system | - | - | -
r143: glucose 1 phosphate thymidylyltransferase | dTTP + D-Glucose 1-phosphate <-> dTDPglucose + Diphosphate | system | - | - | -
r384: dTDPglucose 4 6 dehydratase | dTDPglucose <-> dTDP-4-dehydro-6-deoxy-D-glucose + H2O | system | - | - | -
r382: dTDP 4 dehydrorhamnose 3 5 epimerase | dTDP-4-dehydro-6-deoxy-D-glucose <-> dTDP-4-dehydro-6-deoxy-L-mannose | system | - | - | -
r383: dTDP 4 dehydrorhamnose reductase | dTDP-4-dehydro-6-deoxy-L-mannose + NADPH <-> dTDP-L-rhamnose + NADP+ | system | - | - | -
r146: UTP glucose 1 phosphate uridylyltransferase irreversible | D-Glucose 1-phosphate + UTP <-> Diphosphate + UDPglucose | system | - | - | -
r147: glycogen synthase (UDPGlc) | UDPglucose <-> UDP + Glycogen | system | - | - | -
r407: UDPglucose 4 epimerase | UDPgalactose <-> UDPglucose | system | - | - | -
r408: UDPglucose 6 dehydrogenase | H2O + 2 NAD+ + UDPglucose <-> 2 NADH + UDP-D-glucuronate | system | - | - | -
r172: Glycine betaine transport via ABC system | ATP + Glycine_betaine + H2O <-> ADP + Glycine betaine + Phosphate | system | - | - | -
r178: glutathione_oxidoreductase | Oxidized glutathione + NADPH <-> 2 Reduced glutathione + NADP+ | system | - | - | -
r186: hydroxyethylthiazole_kinase | 4-Methyl-5-(2-hydroxyethyl)-thiazole + ATP <-> 4-Methyl-5-(2-phosphoethyl)-thiazole + ADP | system | - | - | -
r389: thiazole phosphate synthesis | ATP + L-Cysteine + 1-deoxy-D-xylulose 5-phosphate + L-Tyrosine <-> 4-Hydroxy-benzyl alcohol + 4-Methyl-5-(2-phosphoethyl)-thiazole + L-Alanine + AMP + CO2 + H2O + Diphosphate | system | - | - | -
r35: Alanyl tRNA synthetase | L-Alanine + ATP + tRNA(Ala) <-> L-Alanyl-tRNA(Ala) + AMP + Diphosphate | system | - | - | -
r356: L cysteine [ThiI] sulfurtransferase | [Enzyme]-S-sulfanylcysteine + L-Alanine <-> [Enzyme]-cysteine + L-Cysteine | system | - | - | -
r97: Cysteinyl tRNA synthetase | ATP + L-Cysteine + tRNA(Cys) <-> AMP + L-Cysteinyl-tRNA(Cys) + Diphosphate | system | - | - | -
r193: Hydroxymethylglutaryl CoA synthase ir | Acetoacetyl-CoA + Acetyl-CoA + H2O <-> CoA + Hydroxymethylglutaryl-CoA | system | - | - | -
r192: Hydroxymethylglutaryl CoA reductase ir | Hydroxymethylglutaryl-CoA + 2 NADPH <-> CoA + (R)-Mevalonate + 2 NADP+ | system | - | - | -
r230: mevalonate kinase atp | ATP + (R)-Mevalonate <-> (R)-5-Phosphomevalonate + ADP | system | - | - | -
r201: indole 3 glycerol phosphate synthase | 1-(2-Carboxyphenylamino)-1-deoxy-D-ribulose 5-phosphate <-> C'-(3-Indolyl)-glycerol 3-phosphate + CO2 + H2O | system | - | - | -
r203: Isoleucyl tRNA synthetase | ATP + L-Isoleucine + tRNA(Ile) <-> AMP + L-Isoleucyl-tRNA(Ile) + Diphosphate | system | - | - | -
r204: inositol 2 dehydrogenase | myo-Inositol + NAD+ <-> 2-Inosose + NADH | system | - | - | -
r210: 3 isopropylmalate dehydrogenase | 3-Carboxy-2-hydroxy-4-methylpentanoate + NAD+ <-> 3-Carboxy-4-methyl-2-oxopentanoate + NADH | system | - | - | -
r219: Leucyl tRNA synthetase | ATP + L-Leucine + tRNA(Leu) <-> AMP + L-Leucyl-tRNA(Leu) + Diphosphate | system | - | - | -
r221: LPPG_synthetase | 2-phospho-L-lactate + GTP <-> lactyl-(2)-diphospho-(5')-guanosine + Diphosphate | system | - | - | -
r223: mannose 1 phosphate guanylyltransferase GDP reversible | GDP + D-Mannose 1-phosphate <-> GDP-D-mannose + Phosphate | system | - | - | -
r324: GDPmannose dolichyl phosphate O beta D mannosyltransferase | Dolichyl phosphate + GDP-D-mannose <-> Dolichyl phosphate D-mannose + GDP | system | - | - | -
r229: Methionyl tRNA synthetase | ATP + L-Methionine + tRNA(Met) <-> AMP + L-Methionyl-tRNA (Met) + Diphosphate | system | - | - | -
r233: myo Inositol 1 phosphate synthase | D-Glucose 6-phosphate <-> 1D-myo-Inositol 1-phosphate | system | - | - | -
r234: Mg protoporphyrin IX magnesium lyase | ADP + Magnesium protoporphyrin + Phosphate <-> ATP + H2O + Protoporphyrin | system | - | - | -
r235: 5 methylthioadenosine phosphorylase | 5-Methylthioadenosine + Phosphate <-> 5-Methylthio-5-deoxy-D-ribose 1-phosphate + Adenine | system | - | - | -
r15: adenine_deaminase | Adenine + H2O <-> Hypoxanthine + Ammonium | system | - | - | -
r18: adenine_phosphoribosyltransferase | Adenine + 5-Phospho-alpha-D-ribose 1-diphosphate <-> AMP + Diphosphate | system | - | - | -
r238b: H+-transporting two-sector ATPase; | ADP + Phosphate <-> ATP + H2O | system | - | - | -
r239: NAD_kinase | ATP + NAD+ <-> ADP + NADP+ | system | - | - | -
r243: nucleoside diphosphate kinase ATP GDP | ADP + GTP <-> ATP + GDP | system | - | - | -
r244: nucleoside diphosphate kinase ATP UDP | ADP + UTP <-> ATP + UDP | system | - | - | -
r246: nucleoside diphosphate kinase ATP dTDP | ADP + dTTP <-> ATP + dTDP | system | - | - | -
r264: nucleoside triphosphatase dTTP | dTTP + H2O <-> dTDP + Phosphate | system | - | - | -
r251: nucleoside diphosphate kinase ATP IDP | ADP + ITP <-> ATP + IDP | system | - | - | -
r253: nicotinamide nucleotide adenylyltransferase | ATP + NMN <-> NAD+ + Diphosphate | system | - | - | -
r254: Nicotinate nucleotide 5 hydroxybenzimidazole phosphoribosyltransferase | 5-hydroxybenzimidazole + Nicotinate D-ribonucleotide <-> N1-(5-Phospho-alpha-D-ribosyl)-5-hydroxybenzimidazole + Nicotinate | system | - | - | -
r368: alpha ribazole 5 phosphate phosphatase | N1-(5-Phospho-alpha-D-ribosyl)-5-hydroxybenzimidazole + H2O <-> Phosphate + N1-(alpha-D-ribosyl)-5-hydroxybenzimidazole | system | - | - | -
r255: nicotinate nucleotide adenylyltransferase | ATP + Nicotinate D-ribonucleotide <-> Deamino-NAD+ + Diphosphate | system | - | - | -
r240: NAD synthase nh3 | ATP + Deamino-NAD+ + Ammonium <-> AMP + NAD+ + Diphosphate | system | - | - | -
r258: nucleoside triphosphatase GTP | GTP + H2O <-> GDP + Phosphate | system | - | - | -
r262: nucleoside triphosphatase UTP | H2O + UTP <-> Phosphate + UDP | system | - | - | -
r270: orotate_phosphoribosyltransferase | Orotate + 5-Phospho-alpha-D-ribose 1-diphosphate <-> Orotidine 5'-phosphate + Diphosphate | system | - | - | -
r266: orotidine 5 phosphate decarboxylase | Orotidine 5'-phosphate <-> CO2 + UMP | system | - | - | -
r349: UDP 2 3 bis 3 hydroxytetradecanoyl glucosamine diphosphatase | 2,3-Bis(3-hydroxytetradecanoyl)-beta-D-glucosaminyl 1-phosphate + UMP <-> UDP-2,3-bis(3-hydroxytetradecanoyl)glucosamine + H2O | system | - | - | -
r409: UMP_kinase | ADP + UDP <-> ATP + UMP | system | - | - | -
r412: uridylate kinase UMP | ATP + UMP <-> ADP + UDP | system | - | - | -
r271: phenylacetate CoA ligase | ATP + CoA + Phenylacetic acid <-> AMP + Phenylacetyl-CoA + Diphosphate | system | - | - | -
r273: phenylacetate CoA ligase indoleacetate | ATP + CoA + Indole-3-acetate <-> AMP + S-2-(indol-3-yl)acetyl-CoA + Diphosphate | system | - | - | -
r281: Phenylalanyl tRNA synthetase | ATP + L-Phenylalanine + tRNA(Phe) <-> AMP + L-Phenylalanyl-tRNA(Phe) + Diphosphate | system | - | - | -
r283: phosphomannomutase | D-Mannose 1-phosphate <-> D-Mannose 6-phosphate | system | - | - | -
r288: inorganic_diphosphatase | H2O + Diphosphate <-> 2 Phosphate | system | - | - | -
r291: polyphosphate_kinase | ATP + Diphosphate <-> ADP + Inorganic triphosphate | system | - | - | -
r298: phosphoribosyl AMP cyclohydrolase | H2O + 1-(5-Phosphoribosyl)-AMP <-> 1-(5-Phosphoribosyl)-5-[(5-phosphoribosylamino)methylideneamino]imidazole-4-carboxamide | system | - | - | -
r301: 1 5 phosphoribosyl 5 [ 5 phosphoribosylamino methylideneamino imidazole 4 carboxamide isomerase irreversible | 1-(5-Phosphoribosyl)-5-[(5-phosphoribosylamino)methylideneamino]imidazole-4-carboxamide <-> 5-[(5-phospho-1-deoxyribulos-1-ylamino)methylideneamino]-1-(5-phosphoribosyl)imidazole-4-carboxamide | system | - | - | -
r307: 2 phosphosulfolactate phosphatase | H2O + L-sulfolactyl phosphate <-> Phosphate + L-sulfolactate | system | - | - | -
r376: L sulfolactate dehydrogenase NAD | 3-Sulfopyruvate + NADH <-> NAD+ + L-sulfolactate | system | - | - | -
r309: phosphoserine phosphatase L serine | H2O + O-Phospho-L-serine <-> Phosphate + L-Serine | system | - | - | -
r69: CDP 2 3 di O geranylgeranyl sn glyceroserine O archaetidyltransferase | CDP-2,3-digeranylgeranyl-sn-glycerol + L-Serine <-> CMP + 2,3-di-O-geranylgeranyl-sn-glyceroserine | system | - | - | -
r60: archaetidylserine_hydrogenase | 2,3-di-O-geranylgeranyl-sn-glyceroserine + 8 NADPH <-> 2,3-O-phytanyl-sn-glycero-1-phosphoserine + 8 NADP+ | system | - | - | -
r70: CDP 2 O 3 hydroxy geranyl 3 O geranyl sn glyceroserine O archaetidyltransferase | CDP2O(3'-hydroxy)geranyl-3-O-geranyl-sn-glycerol + L-Serine <-> 2-O-(3'-hydroxy)geranyl-3-O-geranyl-sn-glyceroserine + CMP | system | - | - | -
r183: hydroxyarchaetidylserine_hydrogenase | 2-O-(3'-hydroxy)geranyl-3-O-geranyl-sn-glyceroserine + 7 NADPH <-> 2-O-(3'-hydroxy)phytanyl-3-O-phytanyl-sn-glycero-l-phosphoserine + 7 NADP+ | system | - | - | -
r159: glycine_hydroxymethyltransferase | L-Serine + 5,6,7,8-Tetrahydrofolate <-> Glycine + H2O + 5,10-Methylenetetrahydrofolate | system | - | - | -
r173: Glycyl tRNA synthetase | ATP + Glycine + tRNA(Gly) <-> AMP + Glycyl-tRNA(Gly) + Diphosphate | system | - | - | -
r370: Seryl tRNA synthetase | ATP + L-Serine + tRNA(Ser) <-> AMP + Diphosphate + L-Seryl-tRNA(Ser) | system | - | - | -
r317: Deoxyribonucleotide n Deoxyribonucleotide m ligase AMP forming | C00039 + AMP + m + Diphosphate <-> C00039_m + C00039_n + ATP | system | - | - | -
r318: Long chain carboxylate CoA ligase AMP forming | Acyl-CoA + AMP + Diphosphate <-> Long-chain carboxylate + ATP + CoA | system | - | - | -
r322: UTP alpha D hexose 1 phosphate uridylyltransferase | H2O + 2 NAD+ + UDPgalactose <-> UDP-D-galacturonate + 2 NADH | system | - | - | -
r328: IMP NAD oxidoreductase | H2O + IMP + NAD+ <-> NADH + Xanthosine 5'-phosphate | system | - | - | -
r333: D Gluconate NAD 5 oxidoreductase | 5-Dehydro-D-gluconate + NADH <-> D-Gluconate + NAD+ | system | - | - | -
r335: L lyxose aldose ketose isomerase | L-Lyxose <-> L-Xylulose | system | - | - | -
r336: UDP N acetylmuramoyl L alanine D glutamate ligase ADP forming | UDP-N-acetylmuramoyl-L-alanyl-D-glutamate + ADP + Phosphate <-> D-Glutamate + UDP-N-acetylmuramoyl-L-alanine + ATP | system | - | - | -
r338: cetyl CoA chloramphenicol O3 acetyltransferase | Chloramphenicol + Acetyl-CoA <-> Chloramphenicol 3-acetate + CoA | system | - | - | -
r339: DP D ribosyl [dinitrogen reductase] ADPribosylhydrolase | ADP-D-ribose + [Dinitrogen reductase] <-> ADP-D-ribosyl-[dinitrogen reductase] + H2O | system | - | - | -
r344: minoacyl tRNA aminoacylhydrolase | N-Substituted aminoacyl-tRNA + H2O <-> N-Substituted amino acid + tRNA | system | - | - | -
r345: Peptidylproline cis trans isomerase | Peptidylproline (omega=0) <-> Peptidylproline (omega=180) | system | - | - | -
r346: DNA 6 O methylguanine protein L cysteine S methyltransferase | Protein L-cysteine + DNA containing 6-O-methylguanine <-> Protein S-methyl-L-cysteine + DNA containing guanine | system | - | - | -
r350: Spermidine eIF5A lysine 4 aminobutyltransferase | 1,3-Diaminopropane + [eIF5A-precursor]-deoxyhypusine <-> Spermidine + [eIF5A-precursor]-lysine | system | - | - | -
r354: TP tRNA adenylyltransferase | ATP <-> Diphosphate | system | - | - | -
r355: tRNA phosphate nucleotidyltransferase | NDP <-> Phosphate | system | - | - | -
r357: malonyl CoA isoflavone 7 O beta D glucoside 6 O malonyltransferase | 3-Hydroxyanthranilate <-> o-Hydroxylaminobenzoate | system | - | - | -
r377: sulfopyruvate_decarboxylase | 3-Sulfopyruvate <-> 2-sulfoacetaldehyde + CO2 | system | - | - | -
r405: tyrosyl tRNA synthetase | ATP + tRNA(Tyr) + L-Tyrosine <-> AMP + Diphosphate + L-Tyrosyl-tRNA(Tyr) | system | - | - | -
r415: Valyl tRNA synthetase | ATP + tRNA(Val) + L-Valine <-> AMP + Diphosphate + L-Valyl-tRNA(Val) | system | - | - | -
R05707: reduced-riboflavin:NADP+ oxidoreductase | 2 NADH + FAD <-> 2 NAD+ + FADH2 | system | 1.5.1.30 | - | -